One subsystem of AGORA 1.03 Erysipelotrichaceae bacterium sp. 3_1_53, a genome-scale metabolic model of Erysipelotrichaceae bacterium sp. 3_1_53: 12 reactions and 8 genes.

reaction | equation | compartment | EC | gene rule | PMID
5aizc decarboxylase | 5-amino-1-(5-phospho-D-ribosyl)imidazole-4-carboxylate + H+ → 5-amino-1-(5-phospho-D-ribosyl)imidazole + CO2 | cytosol | - | 658659.3.peg.653 | -
adenosine hydrolase | Adenosine + H2O → Adenine + D-ribose | cytosol | 3.2.2.1, 3.2.2.7, 3.2.2.8 | 658659.3.peg.3813 | -
Purine-Nucleoside Phosphorylase (Deoxyadenosine) | 2-deoxyadenosine + phosphate ⇌ 2-Deoxy-D-ribose 1-phosphate + Adenine | cytosol | 2.4.2.1 | (658659.3.peg.1782 and 658659.3.peg.1783) or 658659.3.peg.297 | -
Purine-Nucleoside Phosphorylase (Deoxyguanosine) | Deoxyguanosine + phosphate ⇌ 2-Deoxy-D-ribose 1-phosphate + Guanine | cytosol | 2.4.2.1, 2.4.2.4 | (658659.3.peg.1782 and 658659.3.peg.1783) or 658659.3.peg.297 | -
Purine-Nucleoside Phosphorylase (Deoxyinosine) | Deoxyinosine + phosphate ⇌ 2-Deoxy-D-ribose 1-phosphate + Hypoxanthine | cytosol | 2.4.2.1, 2.4.2.4 | (658659.3.peg.1782 and 658659.3.peg.1783) or 658659.3.peg.297 | -
Purine-Nucleoside Phosphorylase (Inosine) | Inosine + phosphate ⇌ Hypoxanthine + alpha-D-Ribose 1-phosphate | cytosol | 2.4.2.1, 2.4.2.15 | (658659.3.peg.1782 and 658659.3.peg.1783) or 658659.3.peg.297 | -
Purine-Nucleoside Phosphorylase (Guanosine) | Guanosine + phosphate ⇌ Guanine + alpha-D-Ribose 1-phosphate | cytosol | 2.4.2.1, 2.4.2.15 | (658659.3.peg.1782 and 658659.3.peg.1783) or 658659.3.peg.297 | -
R06605 (unclear reaction, KEGG) | 5-Hydroxy-2-oxo-4-ureido-2,5-dihydro-1H-imidazole-5-carboxylate + H+ → (R)-Allantoin + CO2 | cytosol | - | - | -
2-oxo-4-hydroxy-4-carboxy-5-ureidoimidazoline decarboxylase | 5-Hydroxy-2-oxo-4-ureido-2,5-dihydro-1H-imidazole-5-carboxylate + H+ → Allantoin + CO2 | cytosol | - | - | -
RE3352C | 5-Hydroxyisourate + H2O ⇌ Allantoin + CO2 | cytosol | - | - | -
5-Nucleotidase (IMP) | H2O + IMP → Inosine + phosphate | cytosol | 3.1.3.5, 3.1.3.99 | 658659.3.peg.1169 | -
Xanthine phosphoribosyltransferase, reversible | Diphosphate + Xanthosine 5-phosphate ⇌ 5-Phospho-alpha-D-ribose 1-diphosphate + Xanthine | cytosol | - | 658659.3.peg.2125 or 658659.3.peg.4485 | -

Genes: 658659.3.peg.653, 658659.3.peg.3813, 658659.3.peg.1169, 658659.3.peg.1782, 658659.3.peg.1783, 658659.3.peg.297, 658659.3.peg.2125, 658659.3.peg.4485

Subsystem: Purine catabolism